Galactose metabolism in Vibrio parahaemolyticus RIMD 2210633
Subsystem of Vibrio parahaemolyticus RIMD 2210633 (ModelSEED/ProjectNotebooks), a genome-scale metabolic model of Vibrio parahaemolyticus RIMD 2210633. It holds 4 reactions and 6 genes.
The model file names no subsystems; reactions are grouped by the subsystem or pathway that their identifiers have in BiGG, VMH, KEGG or MetaCyc, so a group may be only a fragment of its pathway.

1. ATP:D-tagatose-6-phosphate 1-phosphotransferase (rxn02314), EC 2.7.1.11, 2.7.1.144, 2.7.1.56
   ATP + D-Tagatose 6-phosphate ⇌ ADP + D-Tagatose 1,6-biphosphate  (cytosol)
   Genes: peg_3892 or peg_2855

2. ATP:D-galactose 1-phosphotransferase (rxn00808), EC 2.7.1.6
   ATP + Galactose ⇌ ADP + D-Galactose 1-phosphate  (cytosol)
   Genes: peg_2398

3. UTP:alpha-D-hexose-1-phosphate uridylyltransferase (rxn00355), EC 2.7.7.10
   UTP + D-Galactose 1-phosphate ⇌ PPi + UDP-galactose  (cytosol)
   Genes: peg_2399

4. UDPglucose 4-epimerase (rxn00214), EC 5.1.3.2
   UDP-glucose ⇌ UDP-galactose  (cytosol)
   Genes: peg_2400 or peg_3959